One subsystem of KBase model GCF_001620305.1, a genome-scale metabolic model of Rhodococcoides fascians D188: 6 reactions and 11 genes.
The model file names no subsystems; reactions are grouped by the subsystem or pathway that their identifiers have in BiGG, VMH, KEGG or MetaCyc, so a group may be only a fragment of its pathway.

1. (S)-3-Hydroxybutanoyl-CoA:NADP+ oxidoreductase, EC 1.1.1.157
   NADP + (S)-3-Hydroxybutyryl-CoA ⇌ NADPH + H+ + Acetoacetyl-CoA  (cytosol)
   Genes: A3L23_RS07300 and A3L23_RS02005 and A3L23_RS13560

2. Catechol:oxygen 1,2-oxidoreductase(decyclizing), EC 1.13.11.1
   O2 + Catechol → 2 H+ + cis,cis-Muconate  (cytosol)
   Genes: A3L23_RS10805

3. Protocatechuate:oxygen 3,4-oxidoreductase (decyclizing), EC 1.13.11.3
   O2 + Protocatechuate → 2 H+ + 3-Carboxy-cis,cis-muconate  (cytosol)
   Genes: A3L23_RS18355 or A3L23_RS18360

4. 2-Carboxy-2,5-dihydro-5-oxofuran-2-acetate lyase (decyclizing), EC 5.5.1.2
   4-Carboxymuconolactone ⇌ H+ + 3-Carboxy-cis,cis-muconate  (cytosol)
   Genes: A3L23_RS18350

5. 4-Carboxymuconolactone carboxy-lyase, EC 4.1.1.44
   H+ + 4-Carboxymuconolactone → CO2 + 3-oxoadipate-enol-lactone  (cytosol)
   Genes: A3L23_RS18345

6. 4-Carboxymethylbut-3-en-4-olide enol-lactonohydrolase, EC 3.1.1.24
   H2O + 3-oxoadipate-enol-lactone → H+ + 3-Oxoadipate  (cytosol)
   Genes: A3L23_RS14305 and A3L23_RS03450 and A3L23_RS02285

Subsystem: Benzoate degradation